Generic genome-scale metabolic model of Homo sapiens (WalhoutLab/eFPA): Omega-3 fatty acid metabolism
Organism: Homo sapiens
75 reactions and 53 genes.

reaction | equation | compartment | EC | gene rule | PMID
HMR 2472 | H+ + linolenoyl-CoA + NADPH + O2 => (6Z,9Z,12Z,15Z)-octadecatetraenoyl-CoA + 2 H2O + NADP+ | cytosol | 1.14.19.- | FADS2 or FADS1 or FADS3 | -
HMR_2475 | (6Z,9Z,12Z,15Z)-octadecatetraenoyl-CoA + H+ + malonyl-CoA => 3-keto-eicosa-8,11,14,17-all-cis-tetraenoyl-CoA + CO2 + CoA | cytosol | 2.3.1.199 | ELOVL5 or ELOVL1 or ELOVL4 or ELOVL3 or ELOVL7 or ELOVL6 or ELOVL2 | 10970790
HMR_2478 | 3-keto-eicosa-8,11,14,17-all-cis-tetraenoyl-CoA + H+ + NADPH => 3(S)-hydroxy-all-cis-8,11,14,17-eicosatetraenoyl-CoA + NADP+ | cytosol | 1.1.1.330 | HSD17B12 | 10970790
HMR_2480 | 3(S)-hydroxy-all-cis-8,11,14,17-eicosatetraenoyl-CoA => eicosa-(2E,8Z,11Z,14Z,17Z)-pentaenoyl-CoA + H2O | cytosol | 4.2.1.134 | HACD3 or HIGD2A or HACD1 or HACD4 or HACD2 | 10970790
HMR_2482 | eicosa-(2E,8Z,11Z,14Z,17Z)-pentaenoyl-CoA + H+ + NADPH => (8Z,11Z,14Z,17Z)-eicosatetraenoyl-CoA + NADP+ | cytosol | 1.3.1.93 | TECR or TECRL | 10970790
HMR 2484 | (8Z,11Z,14Z,17Z)-eicosatetraenoyl-CoA + H+ + NADPH + O2 => (5Z,8Z,11Z,14Z,17Z)-eicosapentaenoyl-CoA + 2 H2O + NADP+ | cytosol | 1.14.19.- | FADS2 or FADS1 or FADS3 | -
HMR_2486 | (5Z,8Z,11Z,14Z,17Z)-eicosapentaenoyl-CoA + H+ + malonyl-CoA => 3-oxo-docosa-7,10,13,16,19-all-cis-pentaenoyl-CoA + CO2 + CoA | cytosol | 2.3.1.199 | ELOVL5 or ELOVL1 or ELOVL4 or ELOVL3 or ELOVL7 or ELOVL6 or ELOVL2 | 10970790
HMR_2489 | 3-oxo-docosa-7,10,13,16,19-all-cis-pentaenoyl-CoA + H+ + NADPH => 3(S)-hydroxy-docosa-7,10,13,16,19-all-cis-pentaenoyl-CoA + NADP+ | cytosol | 1.1.1.330 | HSD17B12 | 10970790
HMR_2491 | 3(S)-hydroxy-docosa-7,10,13,16,19-all-cis-pentaenoyl-CoA => 2-trans-7,10,13,16,19-all-cis-docosahexaenoyl-CoA + H2O | cytosol | 4.2.1.134 | HACD3 or HIGD2A or HACD1 or HACD4 or HACD2 | 10970790
HMR_2493 | 2-trans-7,10,13,16,19-all-cis-docosahexaenoyl-CoA + H+ + NADPH => (7Z,10Z,13Z,16Z,19Z)-docosapentaenoyl-CoA + NADP+ | cytosol | 1.3.1.93 | TECR or TECRL | 10970790
HMR 2495 | (7Z,10Z,13Z,16Z,19Z)-docosapentaenoyl-CoA + H+ + NADPH + O2 => (4Z,7Z,10Z,13Z,16Z,19Z)-docosahexaenoyl-CoA + 2 H2O + NADP+ | cytosol | - | - | -
HMR_2497 | (7Z,10Z,13Z,16Z,19Z)-docosapentaenoyl-CoA + H+ + malonyl-CoA => 3-oxo-tetracosa-9,12,15,18,21-all-cis-pentaenoyl-CoA + CO2 + CoA | cytosol | 2.3.1.199 | ELOVL5 or ELOVL1 or ELOVL4 or ELOVL3 or ELOVL7 or ELOVL6 or ELOVL2 | 10970790
HMR_2499 | 3-oxo-tetracosa-9,12,15,18,21-all-cis-pentaenoyl-CoA + H+ + NADPH => 3(S)-hydroxy-tetracosa-9,12,15,18,21-all-cis-pentaenoyl-CoA + NADP+ | cytosol | 1.1.1.330 | HSD17B12 | 10970790
HMR_2501 | 3(S)-hydroxy-tetracosa-9,12,15,18,21-all-cis-pentaenoyl-CoA => 2-trans-9,12,15,18,21-all-cis-tetracosahexaenoyl-CoA + H2O | cytosol | 4.2.1.134 | HACD3 or HIGD2A or HACD1 or HACD4 or HACD2 | 10970790
HMR_2503 | 2-trans-9,12,15,18,21-all-cis-tetracosahexaenoyl-CoA + H+ + NADPH => (9Z,12Z,15Z,18Z,21Z)-tetracosapentaenoyl-CoA + NADP+ | cytosol | 1.3.1.93 | TECR or TECRL | 10970790
HMR_2505 | (9Z,12Z,15Z,18Z,21Z)-tetracosapentaenoyl-CoA + H+ + NADH + O2 => (6Z,9Z,12Z,15Z,18Z,21Z)-tetracosahexaenoyl-CoA + 2 H2O + NAD+ | cytosol | 1.14.19.3 | FADS2 or FADS1 or FADS3 | -
HMR_2515 | (8Z,11Z,14Z,17Z)-eicosatetraenoyl-CoA + H+ + malonyl-CoA => 3-oxo-docosa-10,13,16,19-all-cis-tetraenoyl-CoA + CO2 + CoA | cytosol | 2.3.1.199 | ELOVL5 or ELOVL1 or ELOVL4 or ELOVL3 or ELOVL7 or ELOVL6 or ELOVL2 | 10970790
HMR_2516 | 3-oxo-docosa-10,13,16,19-all-cis-tetraenoyl-CoA + H+ + NADPH => 3(S)-hydroxy-docosa-10,13,16,19-all-cis-tetraenoyl-CoA + NADP+ | cytosol | 1.1.1.330 | HSD17B12 | 10970790
HMR_2518 | 3(S)-hydroxy-docosa-10,13,16,19-all-cis-tetraenoyl-CoA => H2O + trans,cis,cis,cis,cis-2,10,13,16,19-docosapentaenoyl-CoA | cytosol | 4.2.1.134 | HACD3 or HIGD2A or HACD1 or HACD4 or HACD2 | 10970790
HMR_2520 | H+ + NADPH + trans,cis,cis,cis,cis-2,10,13,16,19-docosapentaenoyl-CoA => 10,13,16,19-docosatetraenoyl-CoA + NADP+ | cytosol | 1.3.1.93 | TECR or TECRL | 10970790
HMR_2522 | 10,13,16,19-docosatetraenoyl-CoA + H+ + malonyl-CoA => 3-oxo-tetracosa-12,15,18,21-all-cis-tetraenoyl-CoA + CO2 + CoA | cytosol | 2.3.1.199 | ELOVL5 or ELOVL1 or ELOVL4 or ELOVL3 or ELOVL7 or ELOVL6 or ELOVL2 | 10970790
HMR_2524 | 3-oxo-tetracosa-12,15,18,21-all-cis-tetraenoyl-CoA + H+ + NADPH => 3(S)-hydroxy-tetracosa-12,15,18,21-all-cis-tetraenoyl-CoA + NADP+ | cytosol | 1.1.1.330 | HSD17B12 | 10970790
HMR_2526 | 3(S)-hydroxy-tetracosa-12,15,18,21-all-cis-tetraenoyl-CoA => H2O + trans,cis,cis,cis,cis-2,12,15,18,21-tetracosapentaenoyl-CoA | cytosol | 4.2.1.134 | HACD3 or HIGD2A or HACD1 or HACD4 or HACD2 | 10970790
HMR_2528 | H+ + NADPH + trans,cis,cis,cis,cis-2,12,15,18,21-tetracosapentaenoyl-CoA => 12,15,18,21-tetracosatetraenoyl-CoA + NADP+ | cytosol | 1.3.1.93 | TECR or TECRL | 10970790
HMR_2510 | (6Z,9Z,12Z,15Z,18Z,21Z)-tetracosahexaenoyl-CoA + O2 => delta2-THA-CoA + H2O2 | peroxisome | 1.3.3.6 | ACOX3 or ACOX1 | 11734209
HMR_2511 | delta2-THA-CoA + H2O => 3-hydroxy-THA-CoA | peroxisome | 4.2.1.17 | HADHA and EHHADH and ECI1 and ECI2 | 11734209
HMR_2512 | 3-hydroxy-THA-CoA + NAD+ => 3-keto-THA-CoA + H+ + NADH | peroxisome | 1.1.1.35, 1.1.1.211 | ACAA1 and EHHADH and HSD17B4 | 11734209
HMR_2513 | 3-keto-THA-CoA + CoA => (4Z,7Z,10Z,13Z,16Z,19Z)-docosahexaenoyl-CoA + acetyl-CoA | peroxisome | 2.3.1.16 | ACAA1 and MYO5B | 11734209
Very-Long-Chain 3-Oxoacyl Coenzyme A Synthase | H+ + linolenoyl-CoA + malonyl-CoA => 3-oxoeicosa-cis,cis,cis-11,14,17-trienoyl-CoA + CO2 + CoA | cytosol | 2.3.1.199 | ELOVL5 or ELOVL1 or ELOVL4 or ELOVL3 or ELOVL7 or ELOVL6 or ELOVL2 | 10970790
Very-Long-Chain 3-Oxoacyl Coenzyme A Reductase | 3-oxoeicosa-cis,cis,cis-11,14,17-trienoyl-CoA + H+ + NADPH => (3S)-hydroxy-eicosa-cis,cis,cis-11,14,17-trienoyl-CoA + NADP+ | cytosol | 1.1.1.330 | HSD17B12 | 10970790
Very-Long-Chain (3R)-3-Hydroxyacyl Coenzyme A Dehydratase | (3S)-hydroxy-eicosa-cis,cis,cis-11,14,17-trienoyl-CoA => H2O + trans,cis,cis,cis-2,11,14,17-eicosatetraenoyl-CoA | cytosol | 4.2.1.134 | HACD3 or HIGD2A or HACD1 or HACD4 or HACD2 | 10970790
Very-Long-Chain Enoyl Coenzyme A Reductase | H+ + NADPH + trans,cis,cis,cis-2,11,14,17-eicosatetraenoyl-CoA => (11Z,14Z,17Z)-eicosatrienoyl-CoA + NADP+ | cytosol | 1.3.1.93 | TECR or TECRL | 10970790
Very-Long-Chain 3-Oxoacyl Coenzyme A Synthase | (11Z,14Z,17Z)-eicosatrienoyl-CoA + H+ + malonyl-CoA => 3-oxo-docosa-13,16,19-all-cis-trienoyl-CoA + CO2 + CoA | cytosol | 2.3.1.199 | ELOVL5 or ELOVL1 or ELOVL4 or ELOVL3 or ELOVL7 or ELOVL6 or ELOVL2 | 10970790
Very-Long-Chain 3-Oxoacyl Coenzyme A Reductase | 3-oxo-docosa-13,16,19-all-cis-trienoyl-CoA + H+ + NADPH => 3(S)-hydroxy-docosa-13,16,19-all-cis-trienoyl-CoA + NADP+ | cytosol | 1.1.1.330 | HSD17B12 | 10970790
Very-Long-Chain (3R)-3-Hydroxyacyl Coenzyme A Dehydratase | 3(S)-hydroxy-docosa-13,16,19-all-cis-trienoyl-CoA => H2O + trans,cis,cis,cis-2,13,16,19-docosatetraenoyl-CoA | cytosol | 4.2.1.134 | HACD3 or HIGD2A or HACD1 or HACD4 or HACD2 | 10970790
Very-Long-Chain Enoyl Coenzyme A Reductase | H+ + NADPH + trans,cis,cis,cis-2,13,16,19-docosatetraenoyl-CoA => 13,16,19-docosatrienoyl-CoA + NADP+ | cytosol | 1.3.1.93 | TECR or TECRL | 10970790
HMR_2544 | EPA + O2 => 5(S)-HpEPE | cytosol | 1.13.11.34 | ALOX5 | 10617998
HMR_2545 | 5(S)-HEPE + H2O <=> 5(S)-HpEPE + 2 H+ | cytosol | - | - | 6330066
HMR_2549 | 5(S)-HpEPE <=> H2O + leukotriene A5 | cytosol | - | - | 8847485
HMR_2550 | H2O + leukotriene A5 => 5,12-dihydroxy-(6E)-LTB5 | cytosol | - | - | 8847485
HMR_2551 | H2O + leukotriene A5 <=> leukotriene B5 | cytosol | 3.3.2.6 | LTA4H | 6330066, 6096400
HMR_2553 | H+ + leukotriene B5 + NADPH + O2 => 20-hydroxy-LTB5 + H2O + NADP+ | cytosol | 1.14.13.30 | CYP4F11 or CYP4F22 or CYP4F2 or CYP4F8 or CYP4F3 | 8847485
HMR_2552 | GSH + leukotriene A5 <=> leukotriene C5 | cytosol | 4.4.1.20 | LTC4S | 6096400, 6330066
HMR_2556 | H2O + leukotriene C5 <=> glutamate + leukotriene D5 | cytosol | 2.3.2.2 | GGT5 or GGT1 or GGTLC2 or GGT7 or ENSG00000133475 or GGT6 or GGTLC3 | 6096400, 6330066
HMR_2546 | 5(S)-HEPE + NADP+ <=> 5-oxo-EPE + H+ + NADPH | cytosol | 1.1.1.184 | DHRS4 or CBR1 or CBR3 | 8847485
HMR_2548 | 5(S)-HEPE + NADP+ <=> 5-oxo-EPE + H+ + NADPH | peroxisome | 1.1.1.184 | DHRS4 or CBR1 or CBR3 | 8847485
HMR_2555 | H+ + leukotriene B5 + NADPH + O2 => 20-hydroxy-LTB5 + H2O + NADP+ | endoplasmic reticulum | 1.14.13.30 | CYP4F11 or CYP4F22 or CYP4F2 or CYP4F8 or CYP4F3 | 8847485
HMR_2557 | EPA + O2 => 15(R)-HpEPE | cytosol | 1.14.99.1 | PTGS2 or PTGS1 | 11034610
HMR 2558 | 15(R)-HpEPE => 15(S)-HpEPE | cytosol | - | - | -
HMR_2559 | 15(S)-HEPE + H2O <=> 15(S)-HpEPE + 2 H+ | cytosol | - | - | 11034610
HMR 2560 | 15(R)-HEPE + H2O <=> 15(R)-HpEPE + 2 H+ | cytosol | - | - | -
HMR_2561 | 15(R)-HEPE + O2 => 5(S),6(S)-epoxy-15(R)-HEPE + H2O | cytosol | 1.13.11.34 | ALOX5 | -
HMR_2562 | 5(S),6(S)-epoxy-15(R)-HEPE + H2O => 15-epi-lipoxin B5 | cytosol | 3.3.2.9, 3.3.2.10 | EPHX2 or EPHX1 | 11034610
HMR_2563 | 5(S),6(S)-epoxy-15(R)-HEPE + H2O => 15-epi-lipoxin A5 | cytosol | 3.3.2.9, 3.3.2.10 | EPHX2 or EPHX1 | 11034610
HMR_2565 | EPA + O2 => 5(S)-HpEPE | nucleus | 1.13.11.34 | ALOX5 | 10617998
HMR_2566 | EPA + O2 => 15(R)-HpEPE | nucleus | 1.14.99.1 | PTGS2 or PTGS1 | 11034610
HMR_2567 | 15(R)-HEPE + H2O <=> 15(R)-HpEPE + 2 H+ | nucleus | - | - | -
HMR_2568 | 15(R)-HEPE + O2 => 5(S),6(S)-epoxy-15(R)-HEPE + H2O | nucleus | 1.13.11.34 | ALOX5 | 11034610
HMR_2570 | EPA + O2 => 15(R)-HpEPE | endoplasmic reticulum | 1.14.99.1 | PTGS2 or PTGS1 | 11034610
HMR 2571 | 15(R)-HEPE + H2O <=> 15(R)-HpEPE + 2 H+ | endoplasmic reticulum | - | - | -
HMR_2572 | 15(R)-HEPE + O2 => 5(S),6(S)-epoxy-15(R)-HEPE + H2O | endoplasmic reticulum | 1.13.11.34 | ALOX5 | 11034610
HMR_2573 | 5(S),6(S)-epoxy-15(R)-HEPE + H2O => 15-epi-lipoxin A5 | endoplasmic reticulum | 3.3.2.9, 3.3.2.10 | EPHX2 or EPHX1 | 11034610
HMR_2574 | 5(S),6(S)-epoxy-15(R)-HEPE + H2O => 15-epi-lipoxin B5 | endoplasmic reticulum | 3.3.2.9, 3.3.2.10 | EPHX2 or EPHX1 | 11034610
HMR_2576 | EPA + O2 => 15(R)-HpEPE | peroxisome | 1.14.99.1 | PTGS2 or PTGS1 | 11034610
HMR_2577 | 15(R)-HEPE + H2O <=> 15(R)-HpEPE + 2 H+ | peroxisome | - | - | -
HMR_2578 | 15(R)-HEPE + O2 => 5(S),6(S)-epoxy-15(R)-HEPE + H2O | peroxisome | 1.13.11.34 | ALOX5 | -
HMR_2579 | 5(S),6(S)-epoxy-15(R)-HEPE + H2O => 15-epi-lipoxin A5 | peroxisome | 3.3.2.9, 3.3.2.10 | EPHX2 or EPHX1 | 11034610
HMR_2580 | 5(S),6(S)-epoxy-15(R)-HEPE + H2O => 15-epi-lipoxin B5 | peroxisome | 3.3.2.9, 3.3.2.10 | EPHX2 or EPHX1 | 11034610
Prostaglandin-Endoperoxide Synthase | EPA + H+ + NADPH + 2 O2 => H2O + NADP+ + PGH3 | cytosol | 1.14.99.1 | PTGS2 or PTGS1 or TBCB | -
HMR_2583 | PGH3 <=> prostaglandin E3 | cytosol | 5.3.99.3 | PTGES3 or PTGES2 or PTGES | 12234478
HMR_2582 | EPA + H+ + NADPH + 2 O2 => H2O + NADP+ + PGH3 | nucleus | 1.14.99.1 | PTGS2 or PTGS1 or TBCB | -
HMR_2584 | PGH3 <=> prostaglandin E3 | nucleus | 5.3.99.3 | PTGES3 or PTGES2 or PTGES | 12234478
HMR_2586 | (18R)-HEPE + O2 => 5,6-epoxy,(18R)-HEPE + H2O | cytosol | 1.13.11.34 | ALOX5 | -
HMR_2587 | 5,12,18R-TriHEPE <=> 5,6-epoxy,(18R)-HEPE + H2O | cytosol | - | - | 11034610
HMR_2588 | (18R)-hydroxy-(5Z,8Z,11Z,14Z,16E)-eicosapentaenoic acid + O2 <=> 5,6-epoxy,(18R)-HEPE + H2O | cytosol | 1.13.11.34 | ALOX5 | 11034610